One subsystem of AGORA2 Staphylococcus aureus A9765, a genome-scale metabolic model of Staphylococcus aureus A9765, version 2.01: 3 reactions and 2 genes.

- 6,7-dihydrobiopterin + H+ + NADH => NAD+ + 5,6,7,8-tetrahydrobiopterin in the cytosol. 6, 7-Dihydropteridine Reductase (EC 1.5.1.34), encoded by SAPG_RS12750.
- GTP + H2O => 7,8-dihydroneopterin 3-triphosphate(4-) + Formate + H+ in the cytosol. GTP Cyclohydrolase I (EC 3.5.4.16), encoded by 553594.3.2174_2.peg.
- 6,7-dihydrobiopterin + H+ + NADPH => NADP+ + 5,6,7,8-tetrahydrobiopterin in the cytosol. NADPH:6, 7-Dihydropteridine Oxidoreductase Ec:1.5.1.34, encoded by SAPG_RS12750.

Subsystem: Tetrahydrobiopterin metabolism